Phosphonate and phosphinate metabolism in an organism or community that the file does not name
Subsystem of P1_H3 (Mvgnu/glyclact), a genome-scale metabolic model of an organism or community that the file does not name. It holds 3 reactions and 1 gene.
The model file names no subsystems; reactions are grouped by the subsystem or pathway that their identifiers have in BiGG, VMH, KEGG or MetaCyc, so a group may be only a fragment of its pathway.

reaction | equation | compartment | EC | gene rule | PMID
AEPTA: 2 aminoethylphosphonate pyruvate transaminase | 2-Aminoethylphosphonate + Pyruvate ⇌ L-Alanine + Phosphonoacetaldehyde + H+ | cytosol | - | - | -
PALDO2: Phosphonoaldehyde dehydrogenase   NADH | NADH + O2 + Phosphonoacetaldehyde ⇌ H2O + NAD+ + Phosphonoacetate | cytosol | - | - | -
PHNACH: Phosphonoacetate hydrolase | H2O + Phosphonoacetate → Acetate + Phosphate | cytosol | - | PNJCJDOM_03047 | -